One subsystem of Lactobacillus paracasei strain DPC2071 (Tjmoutinho/Lactobacillus), a genome-scale metabolic model of Lacticaseibacillus paracasei: 6 reactions and 1 gene.
The model file names no subsystems; reactions are grouped by the subsystem or pathway that their identifiers have in BiGG, VMH, KEGG or MetaCyc, so a group may be only a fragment of its pathway.

- Acetyl-CoA + Hexanoyl-CoA <-> CoA + 3-Oxooctanoyl-CoA in the cytosol. Hexanoyl-CoA:acetyl-CoA C-acyltransferase (EC 2.3.1.16), encoded by 1597__SBML_DOTrSBML_DOT__peg_._1848.
- Acetyl-CoA + Octanoyl-CoA <-> CoA + 3-Oxodecanoyl-CoA in the cytosol. Octanoyl-CoA:acetyl-CoA C-acyltransferase (EC 2.3.1.16), encoded by 1597__SBML_DOTrSBML_DOT__peg_._1848.
- Acetyl-CoA + Myristoyl-CoA <-> CoA + 3-Oxopalmitoyl-CoA in the cytosol. myristoyl-CoA:acetylCoA C-myristoyltransferase (EC 2.3.1.155, 2.3.1.16), encoded by 1597__SBML_DOTrSBML_DOT__peg_._1848.
- Acetyl-CoA + Decanoyl-CoA <-> CoA + 3-Oxododecanoyl-CoA in the cytosol. Decanoyl-CoA:acetyl-CoA C-acyltransferase (EC 2.3.1.16), encoded by 1597__SBML_DOTrSBML_DOT__peg_._1848.
- Acetyl-CoA + Butyryl-CoA <-> CoA + 3-Oxohexanoyl-CoA in the cytosol. butanoyl-CoA:acetyl-CoA C-butanoyltransferase (EC 2.3.1.16, 2.3.1.9), encoded by 1597__SBML_DOTrSBML_DOT__peg_._1848 or 1597__SBML_DOTrSBML_DOT__peg_._1848.
- Acetyl-CoA + Lauroyl-CoA <-> CoA + 3-Oxotetradecanoyl-CoA in the cytosol. Lauroyl-CoA:acetyl-CoA C-acyltransferase (EC 2.3.1.16), encoded by 1597__SBML_DOTrSBML_DOT__peg_._1848.

Subsystem: Fatty acid elongation